Cardiolipin Biosynthesis CL(a-13:0/a-21:0/a-17:0/i-18:0) (SMP0044677, PW045581)

Organism: Homo sapiens
Category: Disease

Steps
1. NADH + Dihydroxyacetone phosphate + Hydrogen Ion => NAD + Glycerol 3-phosphate; catalyst: Glycerol-3-phosphate dehydrogenase [NAD(+)], cytoplasmic (GPD1)
2. Anteisotridecanoyl-CoA + Glycerol 3-phosphate => Coenzyme A + LPA(a-13:0/0:0); catalyst: Glycerol-3-phosphate acyltransferase 1, mitochondrial (GPAM)
3. Anteisoheneicosanoyl-CoA + LPA(a-13:0/0:0) => Coenzyme A + PA(a-13:0/a-21:0); catalyst: 1-acyl-sn-glycerol-3-phosphate acyltransferase epsilon (AGPAT5)
4. Cytidine triphosphate + PA(a-13:0/a-21:0) => CDP-DG(a-13:0/a-21:0) + Pyrophosphate; catalyst: Phosphatidate cytidylyltransferase 2 (CDS2); EC 2.7.7.41
5. CDP-DG(a-13:0/a-21:0) + Glycerol 3-phosphate => Cytidine monophosphate + PGP(a-13:0/a-21:0); catalyst: CDP-diacylglycerol--glycerol-3-phosphate 3-phosphatidyltransferase, mitochondrial (PGS1); EC 2.7.8.5
6. PGP(a-13:0/a-21:0) + Water => PG(a-13:0/a-21:0) + Phosphate; catalyst: Phosphatidylglycerophosphatase and protein-tyrosine phosphatase 1 (PTPMT1)
7. PG(a-13:0/a-21:0) + CDP-DG(a-17:0/i-18:0) => Cytidine monophosphate + CL(a-13:0/a-21:0/a-17:0/i-18:0); catalyst: Cardiolipin synthase (CRLS1)

Linked pathways
Glycolysis via Dihydroxyacetone phosphate

Proteins
Phosphatidate cytidylyltransferase 2 (CDS2, O95674); Cardiolipin synthase (CRLS1, Q9UJA2); CDP-diacylglycerol--glycerol-3-phosphate 3-phosphatidyltransferase, mitochondrial (PGS1, Q32NB8); Glycerol-3-phosphate acyltransferase 1, mitochondrial (GPAM, Q9HCL2); Glycerol-3-phosphate dehydrogenase [NAD(+)], cytoplasmic (GPD1, P21695); Phosphatidylglycerophosphatase and protein-tyrosine phosphatase 1 (PTPMT1, Q8WUK0); 1-acyl-sn-glycerol-3-phosphate acyltransferase epsilon (AGPAT5, Q9NUQ2)

Metabolites
Anteisoheneicosanoyl-CoA; Anteisotridecanoyl-CoA; CDP-DG(a-13:0/a-21:0); CDP-DG(a-17:0/i-18:0); CL(a-13:0/a-21:0/a-17:0/i-18:0); Coenzyme A; Cytidine monophosphate; Cytidine triphosphate; Dihydroxyacetone phosphate; Glycerol 3-phosphate; Hydrogen Ion; LPA(a-13:0/0:0); NAD; NADH; PA(a-13:0/a-21:0); PG(a-13:0/a-21:0); PGP(a-13:0/a-21:0); Phosphate; Pyrophosphate; Water

Description
Cardiolipin (CL) is an important component of the inner mitochondrial membrane where it constitutes about 20% of the total lipid composition. It is essential for the optimal function of numerous enzymes that are involved in mitochondrial energy metabolism. (Wikipedia) Cardiolipin biosynthesis occurs mainly in the mitochondria, but there also exists an alternative synthesis route for CDP-diacylglycerol that takes place in the endoplasmic reticulum. This second route may supplement this pathway. All membrane-localized enzymes are coloured dark green in the image. First, dihydroxyacetone phosphate (or glycerone phosphate) from glycolysis is used by the cytosolic enzyme glycerol-3-phosphate dehydrogenase [NAD(+)] to synthesize sn-glycerol 3-phosphate. Second, the mitochondrial outer membrane enzyme glycerol-3-phosphate acyltransferase esterifies an acyl-group to the sn-1 position of sn-glycerol 3-phosphate to form 1-acyl-sn-glycerol 3-phosphate (lysophosphatidic acid or LPA). Third, the enzyme 1-acyl-sn-glycerol-3-phosphate acyltransferase converts LPA into phosphatidic acid (PA or 1,2-diacyl-sn-glycerol 3-phosphate) by esterifying an acyl-group to the sn-2 position of the glycerol backbone. PA is then transferred to the inner mitochondrial membrane to continue cardiolipin synthesis. Fourth, magnesium-dependent phosphatidate cytidylyltransferase catalyzes the conversion of PA into CDP-diacylglycerol. Fifth, CDP-diacylglycerol--glycerol-3-phosphate 3-phosphatidyltransferase synthesizes phosphatidylglycerophosphate (PGP). Sixth, phosphatidylglycerophosphatase and protein-tyrosine phosphatase dephosphorylates PGP to form phosphatidylglycerol (PG). Last, cardiolipin synthase catalyzes the synthesis of cardiolipin by transferring a phosphatidyl group from a second CDP-diacylglycerol to PG. It requires a divalent metal cation cofactor. Newly synthesized cardiolipins undergo remodeling, a process carried out by the enzyme tafazzin. A mutated tafazzin gene disrupts this post-synthetic remodeling and causes Barth syndrome (BTHS), an X-linked human disease (PMID: 16973164). BTHS patients seem to lack acyl specificity and consequently, many potential cardiolipin species can exist (PMID: 16226238).

References
PMID 16678169, PMID 21173190, PMID 22409430, PMID 18238778, PMID 16460752, PMID 24549054, PMID 7772607, PMID 14702039, PMID 17974005